EC_HMR (SysBioChalmers/EnzymeConstrained_humanModels): Isolated
Organism: Homo sapiens
58 reactions and 1 gene.
The model file names no subsystems; reactions are grouped by the subsystem or pathway that their identifiers have in BiGG, VMH, KEGG or MetaCyc, so a group may be only a fragment of its pathway.

- [phosphorylase A] + 4 H2O -> 2 [phosphorylase B] + 4 Pi in the cytosol. HMR_9489, no gene assigned.
- [myosin light chain]-phosphate + H2O -> m00190c + Pi in the cytosol. HMR_9494, no gene assigned.
- H2O + retinyl palmitate -> palmitate + retinol in the extracellular. HMR 9561, encoded by CLPS.
- ATP + 2 D-alanine -> ADP + Pi + D-alanyl-D-alanine in the cytosol. HMR_9798, no gene assigned.
- 7-peroxy-docosahexaenoate + H+ -> DHA + O2- in the cytosol. HMR_1403, no gene assigned.
- 2 DHA + 3 O2 -> 11-peroxy-docosahexaenoate + 4-hydroperoxy-H4-neuroprostane + H+ in the cytosol. HMR_1410, no gene assigned.
- 11-peroxy-docosahexaenoate + H+ -> DHA + O2- in the cytosol. HMR_1406, no gene assigned.
- 2 DHA + 3 O2 -> 11-peroxy-docosahexaenoate + 7-hydroperoxy-H4-neuroprostane + H+ in the cytosol. HMR_1411, no gene assigned.
- 7-hydroperoxy-H4-neuroprostane + ascorbate -> 7-hydroxy-E4-neuroprostane + dehydroascorbic acid + H2O in the cytosol. HMR_1420, no gene assigned.
- 7-hydroxy-E4-neuroprostane + dehydroascorbic acid + H2O -> 7-hydroperoxy-H4-neuroprostane + ascorbate in the cytosol. (reversible), no gene assigned.
- 7-hydroperoxy-H4-neuroprostane + ascorbate -> 7-hydroxy-D4-neuroprostane + dehydroascorbic acid + H2O in the cytosol. HMR_1421, no gene assigned.
- 7-hydroxy-D4-neuroprostane + dehydroascorbic acid + H2O -> 7-hydroperoxy-H4-neuroprostane + ascorbate in the cytosol. (reversible), no gene assigned.
- 10-peroxy-docosahexaenoate + ascorbate + O2 -> 14-hydroperoxy-H4-neuroprostane + monodehydroascorbate in the cytosol. HMR_1415, no gene assigned.
- 14-hydroperoxy-H4-neuroprostane + ascorbate -> 14-hydroxy-E4-neuroprostane + dehydroascorbic acid + H2O in the cytosol. HMR_1428, no gene assigned.
- 14-hydroxy-E4-neuroprostane + dehydroascorbic acid + H2O -> 14-hydroperoxy-H4-neuroprostane + ascorbate in the cytosol. (reversible), no gene assigned.
- 14-hydroperoxy-H4-neuroprostane + ascorbate -> 14-hydroxy-D4-neuroprostane + dehydroascorbic acid + H2O in the cytosol. HMR_1429, no gene assigned.
- 14-hydroxy-D4-neuroprostane + dehydroascorbic acid + H2O -> 14-hydroperoxy-H4-neuroprostane + ascorbate in the cytosol. (reversible), no gene assigned.
- 10-hydroperoxy-H4-neuroprostane + ascorbate -> 10-hydroxy-E4-neuroprostane + dehydroascorbic acid + H2O in the cytosol. HMR_1422, no gene assigned.
- 10-hydroxy-E4-neuroprostane + dehydroascorbic acid + H2O -> 10-hydroperoxy-H4-neuroprostane + ascorbate in the cytosol. (reversible), no gene assigned.
- 10-hydroperoxy-H4-neuroprostane + ascorbate -> 10-hydroxy-D4-neuroprostane + dehydroascorbic acid + H2O in the cytosol. HMR_1423, no gene assigned.
- 10-hydroxy-D4-neuroprostane + dehydroascorbic acid + H2O -> 10-hydroperoxy-H4-neuroprostane + ascorbate in the cytosol. (reversible), no gene assigned.
- 11-hydroperoxy-H4-neuroprostane + ascorbate -> 11-hydroxy-E4-neuroprostane + dehydroascorbic acid + H2O in the cytosol. HMR_1424, no gene assigned.
- 11-hydroxy-E4-neuroprostane + dehydroascorbic acid + H2O -> 11-hydroperoxy-H4-neuroprostane + ascorbate in the cytosol. (reversible), no gene assigned.
- 11-hydroperoxy-H4-neuroprostane + ascorbate -> 11-hydroxy-D4-neuroprostane + dehydroascorbic acid + H2O in the cytosol. HMR_1425, no gene assigned.
- 11-hydroxy-D4-neuroprostane + dehydroascorbic acid + H2O -> 11-hydroperoxy-H4-neuroprostane + ascorbate in the cytosol. (reversible), no gene assigned.
- 13-hydroperoxy-H4-neuroprostane + ascorbate -> 13-hydroxy-E4-neuroprostane + dehydroascorbic acid + H2O in the cytosol. HMR_1426, no gene assigned.
- 13-hydroxy-E4-neuroprostane + dehydroascorbic acid + H2O -> 13-hydroperoxy-H4-neuroprostane + ascorbate in the cytosol. (reversible), no gene assigned.
- 13-hydroperoxy-H4-neuroprostane + 2 H+ -> 13-hydroxy-D4-neuroprostane + H2O in the cytosol. HMR_1427, no gene assigned.
- 13-hydroxy-D4-neuroprostane + H2O -> 13-hydroperoxy-H4-neuroprostane + 2 H+ in the cytosol. (reversible), no gene assigned.
- 20-hydroperoxy-H4-neuroprostane + ascorbate -> 20-hydroxy-D4-neuroprostane + dehydroascorbic acid + H2O in the cytosol. HMR_1432, no gene assigned.
- 20-hydroxy-D4-neuroprostane + dehydroascorbic acid + H2O -> 20-hydroperoxy-H4-neuroprostane + ascorbate in the cytosol. (reversible), no gene assigned.
- 20-hydroperoxy-H4-neuroprostane + ascorbate -> 20-hydroxy-E4-neuroprostane + dehydroascorbic acid + H2O in the cytosol. HMR_1433, no gene assigned.
- 20-hydroxy-E4-neuroprostane + dehydroascorbic acid + H2O -> 20-hydroperoxy-H4-neuroprostane + ascorbate in the cytosol. (reversible), no gene assigned.
- 2 DHA + 3 O2 -> 10-hydroperoxy-H4-neuroprostane + 14-peroxy-docosahexaenoate + H+ in the cytosol. HMR_1412, no gene assigned.
- 14-peroxy-docosahexaenoate + H+ -> DHA + O2- in the cytosol. HMR_1407, no gene assigned.
- 2 DHA + 3 O2 -> 11-hydroperoxy-H4-neuroprostane + 7-peroxy-docosahexaenoate + H+ in the cytosol. HMR_1413, no gene assigned.
- 2 DHA + 3 O2 -> 13-hydroperoxy-H4-neuroprostane + 17-peroxy-docosahexaenoate + H+ in the cytosol. HMR_1414, no gene assigned.
- 17-peroxy-docosahexaenoate + H+ -> DHA + O2- in the cytosol. HMR_1409, no gene assigned.
- 2 DHA + 3 O2 -> 14-peroxy-docosahexaenoate + 17-hydroperoxy-H4-neuroprostane + H+ in the cytosol. HMR_1416, no gene assigned.
- 17-hydroperoxy-H4-neuroprostane + 2 H+ -> 17-hydroxy-E4-neuroprostane + H2O in the cytosol. HMR_1430, no gene assigned.
- 17-hydroxy-E4-neuroprostane + H2O -> 17-hydroperoxy-H4-neuroprostane + 2 H+ in the cytosol. (reversible), no gene assigned.
- 17-hydroperoxy-H4-neuroprostane + 2 H+ -> 17-hydroxy-D4-neuroprostane + H2O in the cytosol. HMR_1431, no gene assigned.
- 17-hydroxy-D4-neuroprostane + H2O -> 17-hydroperoxy-H4-neuroprostane + 2 H+ in the cytosol. (reversible), no gene assigned.
- 2 DHA + 3 O2 -> 16-peroxy-docosahexaenoate + 20-hydroperoxy-H4-neuroprostane + H+ in the cytosol. HMR_1417, no gene assigned.
- 16-peroxy-docosahexaenoate + H+ -> DHA + O2- in the cytosol. HMR_1408, no gene assigned.
- DHA + O2- -> 7-peroxy-docosahexaenoate + H+ in the cytosol. (reversible), no gene assigned.
- DHA + O2- -> 8-peroxy-docosahexaenoate + H+ in the cytosol. (reversible), no gene assigned.
- 8-peroxy-docosahexaenoate + H+ -> DHA + O2- in the cytosol. HMR_1404, no gene assigned.
- DHA + O2- -> 10-peroxy-docosahexaenoate + H+ in the cytosol. (reversible), no gene assigned.
- 10-peroxy-docosahexaenoate + H+ -> DHA + O2- in the cytosol. HMR_1405, no gene assigned.
- DHA + O2- -> 11-peroxy-docosahexaenoate + H+ in the cytosol. (reversible), no gene assigned.
- DHA + O2- -> 14-peroxy-docosahexaenoate + H+ in the cytosol. (reversible), no gene assigned.
- DHA + O2- -> 16-peroxy-docosahexaenoate + H+ in the cytosol. (reversible), no gene assigned.
- DHA + O2- -> 17-peroxy-docosahexaenoate + H+ in the cytosol. (reversible), no gene assigned.
- 4-hydroperoxy-H4-neuroprostane + 2 H+ -> 4-hydroxy-D4-neuroprostane + H2O in the cytosol. HMR_1418, no gene assigned.
- 4-hydroxy-D4-neuroprostane + H2O -> 4-hydroperoxy-H4-neuroprostane + 2 H+ in the cytosol. (reversible), no gene assigned.
- 4-hydroperoxy-H4-neuroprostane + 2 H+ -> 4-hydroxy-E4-neuroprostane + H2O in the cytosol. HMR_1419, no gene assigned.
- 4-hydroxy-E4-neuroprostane + H2O -> 4-hydroperoxy-H4-neuroprostane + 2 H+ in the cytosol. (reversible), no gene assigned.